A KEGG organism pathway
Organism: Hymenobacter sp. DG25A (Prokaryotes > Bacteria > Bacteroidota > Hymenobacter)
The steps and any description are KEGG's general ones. This genome's genes are matched to them by orthology.

[Reaction sequence 1 (genes listed for only part of it)]
1. Sulfate => Adenylyl sulfate. ATP + Sulfate <=> Diphosphate + Adenylyl sulfate (R00529, EC 2.7.7.4). Catalysed by sulfate adenylyltransferase subunit 1: AM218_07840; sulfate adenylyltransferase subunit 2: AM218_07835.
2. Adenylyl sulfate => 3'-Phosphoadenylyl sulfate. Reaction R00509. No gene is listed for this step.
3. 3'-Phosphoadenylyl sulfate => Sulfite. Thioredoxin + 3'-Phosphoadenylyl sulfate <=> Thioredoxin disulfide + Sulfite + Adenosine 3',5'-bisphosphate (R02021, EC 1.8.4.8). Catalysed by phosphoadenosine phosphosulfate reductase: AM218_07830.
4. Sulfite => Hydrogen sulfide. Hydrogen sulfide + 3 NADP+ + 3 H2O <=> Sulfite + 3 NADPH + 3 H+ (R00858, EC 1.8.1.2). Catalysed by sulfite reductase (NADPH) flavoprotein alpha-component: AM218_07850; sulfite reductase (NADPH) hemoprotein beta-component: AM218_07860.

[Further reactions]
Hydrogen sulfide => L-Cysteine. O-Acetyl-L-serine + Hydrogen sulfide <=> L-Cysteine + Acetate (R00897, EC 2.5.1.47). Catalysed by cysteine synthase: AM218_10535.

Name of this pathway: Sulfur cycle - Hymenobacter sp. DG25A
KEGG pathway hye01320
Class: Pathway map

[Modules complete in this genome]
Cysteine biosynthesis, serine => cysteine (M00021)
